Reactions with no subsystem in Bacillus subtilis subsp. subtilis str. 168 (part 5 of 12)
Subsystem of Mergem of Model Exported from COBRA Toolbox translated to bigg (mergem v1.1.0) (felipeg210303/Bacillus_GEMs_Paper), a genome-scale metabolic model of Bacillus subtilis subsp. subtilis str. 168. It holds 915 reactions and 764 genes.

319. Cell envelope-associated transcriptional attenuator LytR-CpsA-Psr, subfamily F2 (as in PMID19099556)
   24 D-Alanine|D-2-Aminopropionic acid|D-Ala|D-alanine|d-alanine + 24 ATP|Adenosine 5'-triphosphate|atp + Isohexadecanoyllipoteichoic acid (n=24), linked, unsubstituted => 24 AMP|Adenosine 5'-monophosphate|Adenylic acid|Adenylate|5'-AMP|5'-Adenylic acid|5'-Adenosine monophosphate|Adenosine 5'-phosphate|amp + Isohexadecanoyllipoteichoic acid (n=24), linked, D-alanine substituted + 24 Pyrophosphate|Pyrophosphoric acid|Diphosphate|PPi|diphosphate|pyrophosphate  (unknown or cytosol or extracellular)
   Genes: tagV [BSU35520]

320. Phosphatidate cytidylyltransferase (EC 2.7.7.41)
   1,2-dianteisoheptadecanoyl-sn-glycerol 3-phosphate + CTP|Cytidine 5'-triphosphate|Cytidine triphosphate|ctp <=> CDP-1,2-dianteisoheptadecanoylglycerol + Pyrophosphate|Pyrophosphoric acid|Diphosphate|PPi|diphosphate|pyrophosphate  (unknown or cytosol or extracellular)
   Genes: cdsA [BSU16540]

321. CDP-diacylglycerol--serine O-phosphatidyltransferase (EC 2.7.8.8)
   CDP-1,2-dianteisoheptadecanoylglycerol + L-Serine|L-2-Amino-3-hydroxypropionic acid|L-3-Hydroxy-alanine|L-serine|Serine|l-serine|2-Amino-3-hydroxypropionic acid|3-Hydroxyalanine|serine|DL-Serine => CMP|Cytidine-5'-monophosphate|Cytidylic acid|cmp + Dianteisoheptadecanoylphosphatidylserine + H+|h+  (unknown or cytosol or extracellular)
   Genes: pssA [BSU02270]

322. Oxalate decarboxylase (EC 4.1.1.2)
   H+|h+ + Oxalate|Oxalic acid|Ethanedioic acid|oxalate => CO2|Carbon dioxide|co2 + Formate|Methanoic acid|Formic acid|formate|FORM  (unknown or cytosol or extracellular)
   Genes: oxdD [BSU18670] or oxdC [BSU33240]

323. Arginine decarboxylase (EC 4.1.1.19);Arginine decarboxylase (EC 4.1.1.19)|Lysine decarboxylase (EC 4.1.1.18)(BSU00270)
   L-Arginine|(S)-2-Amino-5-guanidinovaleric acid|L-arginine|l-arginine + H+|h+ => Agmatine|(4-Aminobutyl) guanidine|agmatine + CO2|Carbon dioxide|co2  (unknown or cytosol or extracellular)
   Genes: speA [BSU14630] or yaaO [BSU00270]

324. UDP-N-acetylglucosamine 1-carboxyvinyltransferase (EC 2.5.1.7);UDP-N-acetylglucosamine 1-carboxyvinyltransferase 2 (EC 2.5.1.7) (Enoylpyruvate transferase 2) (UDP-N-acetylglucosamine enolpyruvyl transferase 2) (EPT 2)(BSU37100)
   Phosphoenolpyruvate|Phosphoenolpyruvic acid|PEP|phosphoenolpyruvate + UDP-N-acetyl-D-glucosamine|UDP-N-acetylglucosamine|udp-n-acetyl-d-glucosamine <=> H+|h+ + Orthophosphate|Phosphate|Phosphoric acid|Orthophosphoric acid|phosphate|pi + UDP-N-acetyl-3-(1-carboxyvinyl)-D-glucosamine|UDP-N-acetyl-3-O-(1-carboxyvinyl)-D-glucosamine|UDP-N-acetylglucosamine-3-O-pyruvateether|UDP-N-acetylglucosamine enolpyruvate|UDP-N-acetyl-3-O--1-carboxyvinyl-D-glucosamine|udp-n-acetyl-3-(1-carboxyvinyl)-d-glucosamine  (unknown or cytosol or extracellular)
   Genes: (murAA [BSU36760] and murAB [BSU37100]) or murAA [BSU36760]

325. ITP:pyruvate2-O-phosphotransferase
   H+|h+ + IDP|Inosine 5'-diphosphate|Inosine diphosphate + Phosphoenolpyruvate|Phosphoenolpyruvic acid|PEP|phosphoenolpyruvate => ITP|Inosine 5'-triphosphate|Inosine triphosphate|Inosine tripolyphosphate + Pyruvate|Pyruvic acid|2-Oxopropanoate|2-Oxopropanoic acid|Pyroracemic acid|pyruvate  (unknown or cytosol or extracellular)
   Genes: pyk [BSU29180]

326. Nucleoside 5-triphosphatase RdgB (dhAPTP, dITP, XTP-specific) (EC 3.6.1.15)
   H2O|Water|HO-|OH-|h2o + ITP|Inosine 5'-triphosphate|Inosine triphosphate|Inosine tripolyphosphate => H+|h+ + IDP|Inosine 5'-diphosphate|Inosine diphosphate + Orthophosphate|Phosphate|Phosphoric acid|Orthophosphoric acid|phosphate|pi  (unknown or cytosol or extracellular)
   Genes: rdgB [BSU28360]

327. ammonia:NAD+oxidoreductase
   4 H+|h+ + 3 NADH|DPNH|Nicotinamide adenine dinucleotide - reduced|Nicotinamideadeninedinucleotide-reduced|nadh + Nitrite|nitrite => 2 H2O|Water|HO-|OH-|h2o + 3 NAD+|NAD|Nicotinamide adenine dinucleotide|DPN|Diphosphopyridine nucleotide|Nadide|Nicotinamideadeninedinucleotide|nad + NH3|Ammonia|Ammonium|NH4+|NH4plus|nh4+  (unknown or cytosol or extracellular)
   Genes: nasE [BSU03290] and nasD [BSU03300] and nasB [BSU03320]

328. Unspecified monosaccharide ABC transport system, ATP-binding protein;Multiple sugar ABC transporter, ATP-binding protein(BSU32550);alpha-arabinosides ABC transport system, permease protein araQ(BSU28730);alpha-arabinosides ABC transport system, permease protein araP(BSU28740);alpha-arabinosides ABC transport system, substrate-binding protein araN(BSU28750);Multiple sugar ABC transporter, substrate-binding protein(BSU30270);Multiple sugar ABC transporter, membrane-spanning permease protein MsmF(BSU30280);Multiple sugar ABC transporter, membrane-spanning permease protein MsmG(BSU30290);Unspecified monosaccharide ABC transport system, substrate-binding component(BSU31540);Unspecified monosaccharide ABC transport system, permease component Ia (FIG025991)|Unspecified monosaccharide ABC transport system, permease component Ib (FIG143636)(BSU31560);Unspecified monosaccharide ABC transport system, permease component 2(BSU31570);Multiple sugar ABC transporter, membrane-spanning permease protein MsmG(BSU32580);Multiple sugar ABC transporter, membrane-spanning permease protein MsmF(BSU32590);Multiple sugar ABC transporter, substrate-binding protein(BSU32600)
   L-Arabinose|L-Arabinopyranose|L-arabinose, extracellular + ATP|Adenosine 5'-triphosphate|atp + H2O|Water|HO-|OH-|h2o => ADP|Adenosine 5'-diphosphate|adp + L-Arabinose|L-Arabinopyranose|L-arabinose + H+|h+ + Orthophosphate|Phosphate|Phosphoric acid|Orthophosphoric acid|phosphate|pi  (unknown or cytosol or extracellular)
   Genes: (araQ [BSU28730] and araP [BSU28740] and araN [BSU28750]) or (msmE [BSU30270] and msmF [BSU30280] and msmG [BSU30290]) or (nupN [BSU31540] and nupO [BSU31550] and nupP [BSU31560] and nupQ [BSU31570]) or (frlP [BSU32550] and frlM [BSU32580] and frlN [BSU32590] and frlO [BSU32600])

329. Sorbitol dehydrogenase (EC 1.1.1.14)
   NAD+|NAD|Nicotinamide adenine dinucleotide|DPN|Diphosphopyridine nucleotide|Nadide|Nicotinamideadeninedinucleotide|nad + D-Sorbitol|D-Glucitol|L-Gulitol|Sorbitol|D-sorbitol <=> D-Fructose|Levulose|Fruit sugar|D-arabino-Hexulose|beta-D-Fructose|beta-Fruit sugar|beta-D-arabino-Hexulose|beta-Levulose|Fructose|arabino-Hexulose|D-fructose|fructose + H+|h+ + NADH|DPNH|Nicotinamide adenine dinucleotide - reduced|Nicotinamideadeninedinucleotide-reduced|nadh  (unknown or cytosol or extracellular)
   Genes: gutB [BSU06150]

330. Alcohol dehydrogenase (EC 1.1.1.1);alcohol dehydrogenase(BSU26970)
   Glycerol|Glycerin|1,2,3-Trihydroxypropane|1,2,3-Propanetriol|glycerol|GLYC + NAD+|NAD|Nicotinamide adenine dinucleotide|DPN|Diphosphopyridine nucleotide|Nadide|Nicotinamideadeninedinucleotide|nad <=> D-Glyceraldehyde + H+|h+ + NADH|DPNH|Nicotinamide adenine dinucleotide - reduced|Nicotinamideadeninedinucleotide-reduced|nadh  (unknown or cytosol or extracellular)
   Genes: yogA [BSU18430] or adhB [BSU26970] or yhfP [BSU10320] or adhA [BSU27010]

331. glycerol:NADP+oxidoreductase
   D-Glyceraldehyde + H+|h+ + NADPH|TPNH|Nicotinamide adenine dinucleotide phosphate - reduced|Nicotinamideadeninedinucleotidephosphate-reduced|nadph => Glycerol|Glycerin|1,2,3-Trihydroxypropane|1,2,3-Propanetriol|glycerol|GLYC + NADP+|NADP|Nicotinamide adenine dinucleotide phosphate|beta-Nicotinamide adenine dinucleotide phosphate|TPN|Triphosphopyridine nucleotide|Nicotinamide adenine dinucleotide phosphate -|Nicotinamideadeninedinucleotidephosphate|nadp  (unknown or cytosol or extracellular)
   Genes: adhA [BSU27010]

332. Glycerol uptake facilitator protein
   Glycerol|Glycerin|1,2,3-Trihydroxypropane|1,2,3-Propanetriol|glycerol|GLYC <=> Glycerol|Glycerin|1,2,3-Trihydroxypropane|1,2,3-Propanetriol|glycerol|GLYC, extracellular  (unknown or cytosol or extracellular)
   Genes: glpF [BSU09280]

333. Cardiolipin synthetase (EC 2.7.8.-)
   2 Phosphatidylglycerol dihexadecanoyl|Phosphatidylglycerol (dihexadecanoyl, n-C16:0) <=> Glycerol|Glycerin|1,2,3-Trihydroxypropane|1,2,3-Propanetriol|glycerol|GLYC + Palmitoylcardiolipin (B. subtilis)  (unknown or cytosol or extracellular)
   Genes: clsA [BSU36590] or clsC [BSU37240]

334. Cardiolipin synthetase (EC 2.7.8.-)
   2 Phosphatidylglycerol ditetradecanoyl <=> Glycerol|Glycerin|1,2,3-Trihydroxypropane|1,2,3-Propanetriol|glycerol|GLYC + Myristoylcardiolipin (B. subtilis)  (unknown or cytosol or extracellular)
   Genes: clsA [BSU36590] or clsC [BSU37240]

335. Cardiolipin synthetase (EC 2.7.8.-)
   2 Phosphatidylglycerol dioctadecanoyl <=> Glycerol|Glycerin|1,2,3-Trihydroxypropane|1,2,3-Propanetriol|glycerol|GLYC + Stearoylcardiolipin (B. subtilis)  (unknown or cytosol or extracellular)
   Genes: clsA [BSU36590] or clsC [BSU37240]

336. Cardiolipin synthetase (EC 2.7.8.-)
   2 Diisoheptadecanoylphosphatidylglycerol <=> Glycerol|Glycerin|1,2,3-Trihydroxypropane|1,2,3-Propanetriol|glycerol|GLYC + Isoheptadecanoylcardiolipin (B. subtilis)  (unknown or cytosol or extracellular)
   Genes: clsA [BSU36590] or clsC [BSU37240]

337. Cardiolipin synthetase (EC 2.7.8.-)
   2 Dianteisoheptadecanoylphosphatidylglycerol <=> Anteisoheptadecanoylcardiolipin (B. subtilis) + Glycerol|Glycerin|1,2,3-Trihydroxypropane|1,2,3-Propanetriol|glycerol|GLYC  (unknown or cytosol or extracellular)
   Genes: clsA [BSU36590] or clsC [BSU37240]

338. Cardiolipin synthetase (EC 2.7.8.-)
   2 Diisopentadecanoylphosphatidylglycerol <=> Glycerol|Glycerin|1,2,3-Trihydroxypropane|1,2,3-Propanetriol|glycerol|GLYC + Isopentadecanoylcardiolipin (B. subtilis)  (unknown or cytosol or extracellular)
   Genes: clsA [BSU36590] or clsC [BSU37240]

339. Cardiolipin synthetase (EC 2.7.8.-)
   2 Dianteisopentadecanoylphosphatidylglycerol <=> Anteisopentadecanoylcardiolipin (B. subtilis) + Glycerol|Glycerin|1,2,3-Trihydroxypropane|1,2,3-Propanetriol|glycerol|GLYC  (unknown or cytosol or extracellular)
   Genes: clsA [BSU36590] or clsC [BSU37240]

340. Cardiolipin synthetase (EC 2.7.8.-)
   2 Diisohexadecanoylphosphatidylglycerol <=> Glycerol|Glycerin|1,2,3-Trihydroxypropane|1,2,3-Propanetriol|glycerol|GLYC + Isohexadecanoylcardiolipin (B. subtilis)  (unknown or cytosol or extracellular)
   Genes: clsA [BSU36590] or clsC [BSU37240]

341. Isocitrate dehydrogenase [NADP] (EC 1.1.1.42)
   Isocitrate|Isocitric acid|1-Hydroxytricarballylic acid|1-Hydroxypropane-1,2,3-tricarboxylic acid|isocitrate + NADP+|NADP|Nicotinamide adenine dinucleotide phosphate|beta-Nicotinamide adenine dinucleotide phosphate|TPN|Triphosphopyridine nucleotide|Nicotinamide adenine dinucleotide phosphate -|Nicotinamideadeninedinucleotidephosphate|nadp <=> H+|h+ + NADPH|TPNH|Nicotinamide adenine dinucleotide phosphate - reduced|Nicotinamideadeninedinucleotidephosphate-reduced|nadph + Oxalosuccinate|Oxalosuccinic acid  (unknown or cytosol or extracellular)
   Genes: icd [BSU29130]

342. Aldehyde dehydrogenase (EC 1.2.1.3)
   Glycolaldehyde|Hydroxyacetaldehyde|glycolaldehyde + H2O|Water|HO-|OH-|h2o + NAD+|NAD|Nicotinamide adenine dinucleotide|DPN|Diphosphopyridine nucleotide|Nadide|Nicotinamideadeninedinucleotide|nad <=> Glycolate|Glycolic acid|Hydroxyacetic acid|glycolate + 2 H+|h+ + NADH|DPNH|Nicotinamide adenine dinucleotide - reduced|Nicotinamideadeninedinucleotide-reduced|nadh  (unknown or cytosol or extracellular)
   Genes: aldY [BSU38830] or aldX [BSU39860] or dhaS [BSU19310] or vdhT [BSU07350] or ywdH [BSU37960]

343. Acetate kinase (EC 2.7.2.1)
   ATP|Adenosine 5'-triphosphate|atp + H+|h+ + Propanoate|Propionate|Propanoic acid|Propionic acid|Propionate (n-C3:0)|propionate => ADP|Adenosine 5'-diphosphate|adp + Propanoyl phosphate|Propionyl phosphate  (unknown or cytosol or extracellular)
   Genes: ackA [BSU29470]

344. D-beta-hydroxybutyrate dehydrogenase (EC 1.1.1.30)
   NAD+|NAD|Nicotinamide adenine dinucleotide|DPN|Diphosphopyridine nucleotide|Nadide|Nicotinamideadeninedinucleotide|nad + (R)-3-Hydroxybutanoate|(R)-3-Hydroxybutanoic acid|(R)-3-Hydroxybutyric acid|(r)-3-hydroxybutanoate <=> Acetoacetate|3-Oxobutanoic acid|beta-Ketobutyric acid|Acetoacetic acid|acetoacetate + H+|h+ + NADH|DPNH|Nicotinamide adenine dinucleotide - reduced|Nicotinamideadeninedinucleotide-reduced|nadh  (unknown or cytosol or extracellular)
   Genes: yxjF [BSU38970]

345. hydroxymethylglutaryl-CoA lyase (EC 4.1.3.4)
   (S)-3-Hydroxy-3-methylglutaryl-CoA|Hydroxymethylglutaryl-CoA|Hydroxymethylglutaroyl coenzyme A|HMG-CoA|3-Hydroxy-3-methylglutaryl-CoA|3-hydroxy-3-methylglutaryl-CoA|(S)-3-hydroxy-3-methylglutaryl-CoA <=> Acetoacetate|3-Oxobutanoic acid|beta-Ketobutyric acid|Acetoacetic acid|acetoacetate + Acetyl-CoA|Acetyl coenzyme A|acetyl-coA|acetyl-CoA|acetyl-coa  (unknown or cytosol or extracellular)
   Genes: ldeG [BSU18230]

346. acetyl-CoA:putrescineN-acetyltransferase
   Acetyl-CoA|Acetyl coenzyme A|acetyl-coA|acetyl-CoA|acetyl-coa + Putrescine|1,4-Butanediamine|1,4-Diaminobutane|Tetramethylenediamine|putrescine|PUTR => N-Acetylputrescine + CoA|Coenzyme A|CoA-SH|CoenzymeA|coA|coenzyme a  (unknown or cytosol or extracellular)
   Genes: (proCC [BSU12910] and proH [BSU18480]) or proI [BSU23800]

347. Propionyladenylate:CoApropionyltransferase
   CoA|Coenzyme A|CoA-SH|CoenzymeA|coA|coenzyme a + Propionyladenylate => AMP|Adenosine 5'-monophosphate|Adenylic acid|Adenylate|5'-AMP|5'-Adenylic acid|5'-Adenosine monophosphate|Adenosine 5'-phosphate|amp + Propanoyl-CoA|Propionyl-CoA|Propionyl coenzyme A|propionyl-CoA|propionyl-coa  (unknown or cytosol or extracellular)
   Genes: ytcI [BSU29560] or acsA [BSU29680]

348. Acetyl-coenzyme A carboxyl transferase alpha chain (EC 6.4.1.2)|Acetyl-coenzyme A carboxyl transferase beta chain (EC 6.4.1.2)|Propionyl-CoA carboxylase beta chain (EC 6.4.1.3)
   ATP|Adenosine 5'-triphosphate|atp + HCO3-|Bicarbonate|Hydrogencarbonate|Acid carbonate|Carbonic acid|Dihydrogen carbonate|H2CO3|carbonic acid|carbonicacid|HCO(3-)|HCO3(-) + Propanoyl-CoA|Propionyl-CoA|Propionyl coenzyme A|propionyl-CoA|propionyl-coa => ADP|Adenosine 5'-diphosphate|adp + H+|h+ + (S)-2-Methyl-3-oxopropanoyl-CoA|(S)-2-Methyl-3-oxopropionyl-CoA|(S)-Methylmalonyl-CoA|(S)-Methylmalonyl-coenzyme A|(S)-3-Oxo-2-methylpropanoyl-CoA|D-methylmalonyl-CoA|D-Methylmalonyl-CoA + Orthophosphate|Phosphate|Phosphoric acid|Orthophosphoric acid|phosphate|pi  (unknown or cytosol or extracellular)
   Genes: yqjD [BSU23920]

349. Prephenate dehydratase (EC 4.2.1.51)
   H+|h+ + Prephenate|Prephenic acid|prephenate|prephenate-phe|prephenate-tyr => CO2|Carbon dioxide|co2 + H2O|Water|HO-|OH-|h2o + Phenylpyruvate|Phenylpyruvic acid|alpha-Ketohydrocinnamic acid|keto-Phenylpyruvate|3-Phenyl-2-oxopropanoate|phenylpyruvate  (unknown or cytosol or extracellular)
   Genes: pheA [BSU27900]

350. Duplicated ATPase component YkoD of energizing module of thiamin-regulated ECF transporter for hydroxyMethylPyrimidine;Transmembrane component YkoC of energizing module of thiamin-regulated ECF transporter for hydroxyMethylPyrimidine(BSU13210);Substrate-specific component YkoE of thiamin-regulated ECF transporter for hydroxyMethylPyrimidine(BSU13230);Additional substrate-binding component of thiamin-regulated ECF transporter for hydroxyMethylPyrimidine(BSU13240)
   ATP|Adenosine 5'-triphosphate|atp + H2O|Water|HO-|OH-|h2o + Thiamin|Thiamine|Vitamin B1|Aneurin|Antiberiberi factor|thiamine|THI, extracellular => ADP|Adenosine 5'-diphosphate|adp + H+|h+ + Orthophosphate|Phosphate|Phosphoric acid|Orthophosphoric acid|phosphate|pi + Thiamin|Thiamine|Vitamin B1|Aneurin|Antiberiberi factor|thiamine|THI  (unknown or cytosol or extracellular)
   Genes: thiX [BSU13210] and thiW [BSU13220] and thiV [BSU13230] and thiU [BSU13240]

351. hydroxypyruvate reductase (EC 1.1.1.81)
   D-Glycerate|Glycerate|(R)-Glycerate|Glyceric acid|glycerate + NAD+|NAD|Nicotinamide adenine dinucleotide|DPN|Diphosphopyridine nucleotide|Nadide|Nicotinamideadeninedinucleotide|nad <=> H+|h+ + Hydroxypyruvate|Hydroxypyruvic acid|3-Hydroxypyruvate|3-Hydroxypyruvic acid|hydroxypyruvate + NADH|DPNH|Nicotinamide adenine dinucleotide - reduced|Nicotinamideadeninedinucleotide-reduced|nadh  (unknown or cytosol or extracellular)
   Genes: yoaD [BSU18560]

352. D-Glycerate:NADP+2-oxidoreductase
   H+|h+ + Hydroxypyruvate|Hydroxypyruvic acid|3-Hydroxypyruvate|3-Hydroxypyruvic acid|hydroxypyruvate + NADPH|TPNH|Nicotinamide adenine dinucleotide phosphate - reduced|Nicotinamideadeninedinucleotidephosphate-reduced|nadph => D-Glycerate|Glycerate|(R)-Glycerate|Glyceric acid|glycerate + NADP+|NADP|Nicotinamide adenine dinucleotide phosphate|beta-Nicotinamide adenine dinucleotide phosphate|TPN|Triphosphopyridine nucleotide|Nicotinamide adenine dinucleotide phosphate -|Nicotinamideadeninedinucleotidephosphate|nadp  (unknown or cytosol or extracellular)
   Genes: yvcT [BSU34680]

353. 2-hydroxy-3-oxopropionate reductase (EC 1.1.1.60)
   D-Glycerate|Glycerate|(R)-Glycerate|Glyceric acid|glycerate + NAD+|NAD|Nicotinamide adenine dinucleotide|DPN|Diphosphopyridine nucleotide|Nadide|Nicotinamideadeninedinucleotide|nad <=> 2-Hydroxy-3-oxopropanoate|Tartronate semialdehyde|tartronate semialdehyde + H+|h+ + NADH|DPNH|Nicotinamide adenine dinucleotide - reduced|Nicotinamideadeninedinucleotide-reduced|nadh  (unknown or cytosol or extracellular)
   Genes: ohaC [BSU13960]

354. acyl-[acyl-carrierprotein]:NADP+oxidoreductase
   H+|h+ + NADPH|TPNH|Nicotinamide adenine dinucleotide phosphate - reduced|Nicotinamideadeninedinucleotidephosphate-reduced|nadph + trans-2,3-Dehydroacyl-[acyl-carrierprotein] | trans-2-Enoyl-[acyl-carrierprotein] => Acyl-[acyl-carrierprotein] + NADP+|NADP|Nicotinamide adenine dinucleotide phosphate|beta-Nicotinamide adenine dinucleotide phosphate|TPN|Triphosphopyridine nucleotide|Nicotinamide adenine dinucleotide phosphate -|Nicotinamideadeninedinucleotidephosphate|nadp  (unknown or cytosol or extracellular)
   Genes: fabI [BSU11720] or fabL [BSU08650]

355. acyl-[acyl-carrier-protein]:NAD+oxidoreductase
   Acyl-[acyl-carrierprotein] + NAD+|NAD|Nicotinamide adenine dinucleotide|DPN|Diphosphopyridine nucleotide|Nadide|Nicotinamideadeninedinucleotide|nad => H+|h+ + NADH|DPNH|Nicotinamide adenine dinucleotide - reduced|Nicotinamideadeninedinucleotide-reduced|nadh + trans-2,3-Dehydroacyl-[acyl-carrierprotein] | trans-2-Enoyl-[acyl-carrierprotein]  (unknown or cytosol or extracellular)
   Genes: fabI [BSU11720]

356. 2,3-dihydroxybenzoate-AMP ligase (EC 2.7.7.58)
   2,3-Dihydroxybenzoate|2,3-Dihydroxybenzoic acid|2,3-dihydroxybenzoate + ATP|Adenosine 5'-triphosphate|atp + H+|h+ => (2,3-Dihydroxybenzoyl)adenylate + Pyrophosphate|Pyrophosphoric acid|Diphosphate|PPi|diphosphate|pyrophosphate  (unknown or cytosol or extracellular)
   Genes: dhbE [BSU31980]

357. Phosphatidate cytidylyltransferase (EC 2.7.7.41)
   1,2-diisotetradecanoyl-sn-glycerol 3-phosphate + CTP|Cytidine 5'-triphosphate|Cytidine triphosphate|ctp <=> CDP-1,2-diisotetradecanoylglycerol + Pyrophosphate|Pyrophosphoric acid|Diphosphate|PPi|diphosphate|pyrophosphate  (unknown or cytosol or extracellular)
   Genes: cdsA [BSU16540]

358. CDP-diacylglycerol--serine O-phosphatidyltransferase (EC 2.7.8.8)
   CDP-1,2-diisotetradecanoylglycerol + L-Serine|L-2-Amino-3-hydroxypropionic acid|L-3-Hydroxy-alanine|L-serine|Serine|l-serine|2-Amino-3-hydroxypropionic acid|3-Hydroxyalanine|serine|DL-Serine => CMP|Cytidine-5'-monophosphate|Cytidylic acid|cmp + Diisotetradecanoylphosphatidylserine + H+|h+  (unknown or cytosol or extracellular)
   Genes: pssA [BSU02270]

359. Valine, leucine and isoleucine biosynthesis
   (2S)-2-Isopropyl-3-oxosuccinate|3-Carboxy-4-methyl-2-oxopentanoate|2-Oxo-4-methyl-3-carboxypentanoate|2-isopropyl-3-oxosuccinate + H+|h+ => 4-Methyl-2-oxopentanoate|2-Oxoisocaproate|4-methyl-2-oxopentanoate|4MOP|2-ketoisocaproate + CO2|Carbon dioxide|co2  (unknown or cytosol or extracellular)

360. 4-methyl-2-oxopentanoate:[dihydrolipoyllysine-residue(2-methylpropanoyl)transferase]lipoyllysine2-oxidoreductase(decarboxylating,acceptor-2-methylpropanoylating)
   4-Methyl-2-oxopentanoate|2-Oxoisocaproate|4-methyl-2-oxopentanoate|4MOP|2-ketoisocaproate + Lipoamide|Thioctic acid amide|lipoamide|Lipoamide-E|Enzyme N6-(lipoyl)lysine => CO2|Carbon dioxide|co2 + [Dihydrolipoyllysine-residue (2-methylpropanoyl)transferase] S-(3-methylbutanoyl)dihydrolipoyllysine|S-(3-Methylbutanoyl)-dihydrolipoamide-E  (unknown or cytosol or extracellular)
   Genes: ndk [BSU22730]

361. Late competence protein ComEB|dCMP deaminase (EC 3.5.4.12)
   dCMP|Deoxycytidylic acid|Deoxycytidine monophosphate|Deoxycytidylate|2'-Deoxycytidine 5'-monophosphate|dcmp + H2O|Water|HO-|OH-|h2o + H+|h+ => dUMP|Deoxyuridylic acid|Deoxyuridine monophosphate|Deoxyuridine 5'-phosphate|2'-Deoxyuridine 5'-phosphate|dump + NH3|Ammonia|Ammonium|NH4+|NH4plus|nh4+  (unknown or cytosol or extracellular)
   Genes: comEB [BSU25580]

362. Thymidylate kinase
   ATP|Adenosine 5'-triphosphate|atp + dUMP|Deoxyuridylic acid|Deoxyuridine monophosphate|Deoxyuridine 5'-phosphate|2'-Deoxyuridine 5'-phosphate|dump => ADP|Adenosine 5'-diphosphate|adp + dUDP|2'-Deoxyuridine 5'-diphosphate|dudp  (unknown or cytosol or extracellular)
   Genes: tmk [BSU00280]

363. Nucleoside diphosphate kinase (EC 2.7.4.6)
   ATP|Adenosine 5'-triphosphate|atp + dUDP|2'-Deoxyuridine 5'-diphosphate|dudp => ADP|Adenosine 5'-diphosphate|adp + dUTP|2'-Deoxyuridine 5'-triphosphate|dutp  (unknown or cytosol or extracellular)
   Genes: ndk [BSU22730]

364. Uridine kinase (EC 2.7.1.48) [C1]
   Cytidine|cytidine + dUTP|2'-Deoxyuridine 5'-triphosphate|dutp => CMP|Cytidine-5'-monophosphate|Cytidylic acid|cmp + dUDP|2'-Deoxyuridine 5'-diphosphate|dudp  (unknown or cytosol or extracellular)
   Genes: udk [BSU27330]

365. R02102
   dUMP|Deoxyuridylic acid|Deoxyuridine monophosphate|Deoxyuridine 5'-phosphate|2'-Deoxyuridine 5'-phosphate|dump + H2O|Water|HO-|OH-|h2o => Deoxyuridine|2-Deoxyuridine|2'-Deoxyuridine|deoxyuridine + H+|h+ + Orthophosphate|Phosphate|Phosphoric acid|Orthophosphoric acid|phosphate|pi  (unknown or cytosol or extracellular)

366. Purine nucleoside phosphorylase (EC 2.4.2.1)
   Deoxyuridine|2-Deoxyuridine|2'-Deoxyuridine|deoxyuridine + H+|h+ + Orthophosphate|Phosphate|Phosphoric acid|Orthophosphoric acid|phosphate|pi <=> 2-Deoxy-D-ribose 1-phosphate|2-Deoxy-alpha-D-ribose 1-phosphate|2-Deoxy-D-ribose1-phosphate|2-deoxy-D-ribose 1-phosphate|deoxyribose-1-phosphate + Uracil|uracil  (unknown or cytosol or extracellular)
   Genes: pupG [BSU23490] or deoD [BSU19630]

367. Butyrate kinase (EC 2.7.2.7)
   ATP|Adenosine 5'-triphosphate|atp + Butanoic acid|Butanoate|Butyrate|Butyric acid|M_Butyrate|butanoate + H+|h+ => ADP|Adenosine 5'-diphosphate|adp + Butanoylphosphate|Butanoyl phosphate  (unknown or cytosol or extracellular)
   Genes: buk [BSU24070]

368. pyruvate:[dihydrolipoyllysine-residueacetyltransferase]-lipoyllysine2-oxidoreductase(decarboxylating,acceptor-acetylating)
   H+|h+ + Lipoamide|Thioctic acid amide|lipoamide|Lipoamide-E|Enzyme N6-(lipoyl)lysine + Pyruvate|Pyruvic acid|2-Oxopropanoate|2-Oxopropanoic acid|Pyroracemic acid|pyruvate => CO2|Carbon dioxide|co2 + S-Acetyldihydrolipoamide|6-S-Acetyldihydrolipoamide|S-acetyldihydrolipoamide|[Dihydrolipoyllysine-residue acetyltransferase] S-acetyldihydrolipoyllysine|S-Acetyldihydrolipoamide-E  (unknown or cytosol or extracellular)
   Genes: pdhA [BSU14580] and pdhB [BSU14590]

369. D-malic enzyme (EC 1.1.1.83)|Tartrate decarboxylase (EC 4.1.1.73)|Tartrate dehydrogenase (EC 1.1.1.93)
   H+|h+ + (R,R)-Tartaric acid|(R,R)-Tartrate|L-Tartaric acid|Tartaric acid|Tartrate|2,3-Dihydroxybutanedioic acid|(2R,3R)-Tartaric acid|(+)-Tartaric acid|L-tartrate|(S,S)-Tartaric acid|(S,S)-Tartrate|D-Tartrate|D-Tartaric acid|(2S,3S)-Tartaric acid|(-)-Tartaric acid|L-tartarate => CO2|Carbon dioxide|co2 + D-Glycerate|Glycerate|(R)-Glycerate|Glyceric acid|glycerate  (unknown or cytosol or extracellular)
   Genes: ycsA [BSU04000]

370. Aldehyde dehydrogenase (EC 1.2.1.3)
   D-Glyceraldehyde + H2O|Water|HO-|OH-|h2o + NAD+|NAD|Nicotinamide adenine dinucleotide|DPN|Diphosphopyridine nucleotide|Nadide|Nicotinamideadeninedinucleotide|nad <=> D-Glycerate|Glycerate|(R)-Glycerate|Glyceric acid|glycerate + 2 H+|h+ + NADH|DPNH|Nicotinamide adenine dinucleotide - reduced|Nicotinamideadeninedinucleotide-reduced|nadh  (unknown or cytosol or extracellular)
   Genes: vdhT [BSU07350] or ywdH [BSU37960] or dhaS [BSU19310] or aldY [BSU38830] or aldX [BSU39860]

371. ATP:(R)-glycerate2-phosphotransferase
   ATP|Adenosine 5'-triphosphate|atp + D-Glycerate|Glycerate|(R)-Glycerate|Glyceric acid|glycerate => 2-Phospho-D-glycerate|D-Glycerate 2-phosphate|D-Glycerate2-phosphate|2-phospho-D-glycerate + ADP|Adenosine 5'-diphosphate|adp  (unknown or cytosol or extracellular)
   Genes: glyA [BSU36900]

372. 2,3-bisphosphoglycerate-independent phosphoglycerate mutase (EC 5.4.2.1);phosphoglycerate mutase(BSU10340)
   3-Phospho-D-glycerate|D-Glycerate 3-phosphate|3-Phospho-(R)-glycerate|3-phospho-D-glycerate|Glycerate 3-phosphate|3-Phosphoglycerate|3-Phospho-DL-glycerate|DL-Glycerate 3-phosphate|3-phosphoglycerate <=> 2-Phospho-D-glycerate|D-Glycerate 2-phosphate|D-Glycerate2-phosphate|2-phospho-D-glycerate  (unknown or cytosol or extracellular)
   Genes: pgm [BSU33910]

373. Deoxyguanosinetriphosphate triphosphohydrolase (EC 3.1.5.1)
   dGTP|2'-Deoxyguanosine 5'-triphosphate|Deoxyguanosine 5'-triphosphate|Deoxyguanosine triphosphate|dgtp + H2O|Water|HO-|OH-|h2o <=> Deoxyguanosine|2'-Deoxyguanosine|deoxyguanosine + H+|h+ + Triphosphate|Inorganic triphosphate|Tripolyphosphate  (unknown or cytosol or extracellular)
   Genes: ywfO [BSU37600] or ydhJ [BSU05780]

374. Deoxyadenosine kinase (EC 2.7.1.76)|Deoxyguanosine kinase (EC 2.7.1.113)
   ATP|Adenosine 5'-triphosphate|atp + Deoxyguanosine|2'-Deoxyguanosine|deoxyguanosine => ADP|Adenosine 5'-diphosphate|adp + dGMP|2'-Deoxyguanosine 5'-monophosphate|2'-Deoxyguanosine 5'-phosphate|Deoxyguanylic acid|Deoxyguanosine monophosphate|dgmp  (unknown or cytosol or extracellular)
   Genes: dck [BSU00140] or dgk [BSU00150]

375. Guanylate kinase (EC 2.7.4.8)
   ATP|Adenosine 5'-triphosphate|atp + dGMP|2'-Deoxyguanosine 5'-monophosphate|2'-Deoxyguanosine 5'-phosphate|Deoxyguanylic acid|Deoxyguanosine monophosphate|dgmp => ADP|Adenosine 5'-diphosphate|adp + dGDP|2'-Deoxyguanosine 5'-diphosphate|dgdp  (unknown or cytosol or extracellular)
   Genes: gmk [BSU15680]

376. Nucleoside diphosphate kinase (EC 2.7.4.6)
   ATP|Adenosine 5'-triphosphate|atp + dGDP|2'-Deoxyguanosine 5'-diphosphate|dgdp => ADP|Adenosine 5'-diphosphate|adp + dGTP|2'-Deoxyguanosine 5'-triphosphate|Deoxyguanosine 5'-triphosphate|Deoxyguanosine triphosphate|dgtp  (unknown or cytosol or extracellular)
   Genes: ndk [BSU22730]

377. 4-Aminobutyraldehyde:NAD+oxidoreductase
   4-Aminobutanal|4-Aminobutyraldehyde|Butyraldehyde, 4-amino- + H2O|Water|HO-|OH-|h2o + NADP+|NADP|Nicotinamide adenine dinucleotide phosphate|beta-Nicotinamide adenine dinucleotide phosphate|TPN|Triphosphopyridine nucleotide|Nicotinamide adenine dinucleotide phosphate -|Nicotinamideadeninedinucleotidephosphate|nadp <=> 4-Aminobutanoate|4-Aminobutanoic acid|4-Aminobutyrate|4-Aminobutyric acid|gamma-Aminobutyric acid|4-Aminobutylate|4-aminobutanoate|GABA|4-aminobutyrate + H+|h+ + NADPH|TPNH|Nicotinamide adenine dinucleotide phosphate - reduced|Nicotinamideadeninedinucleotidephosphate-reduced|nadph  (unknown or cytosol or extracellular)
   Genes: phoD [BSU02620] or phoB [BSU05740] or phoA [BSU09410] or rsgA [BSU15780]

378. Aldehyde dehydrogenase (EC 1.2.1.3)
   4-Aminobutanal|4-Aminobutyraldehyde|Butyraldehyde, 4-amino- + H2O|Water|HO-|OH-|h2o + NAD+|NAD|Nicotinamide adenine dinucleotide|DPN|Diphosphopyridine nucleotide|Nadide|Nicotinamideadeninedinucleotide|nad <=> 4-Aminobutanoate|4-Aminobutanoic acid|4-Aminobutyrate|4-Aminobutyric acid|gamma-Aminobutyric acid|4-Aminobutylate|4-aminobutanoate|GABA|4-aminobutyrate + 2 H+|h+ + NADH|DPNH|Nicotinamide adenine dinucleotide - reduced|Nicotinamideadeninedinucleotide-reduced|nadh  (unknown or cytosol or extracellular)
   Genes: vdhT [BSU07350] or ywdH [BSU37960] or aldX [BSU39860] or aldY [BSU38830] or dhaS [BSU19310]

379. dihydrofolate:NAD+oxidoreductase
   Folate|Pteroylglutamic acid|Folic acid|folate|FOL + H+|h+ + NADH|DPNH|Nicotinamide adenine dinucleotide - reduced|Nicotinamideadeninedinucleotide-reduced|nadh => Dihydrofolate|Dihydrofolic acid|7,8-Dihydrofolate|7,8-Dihydrofolic acid|7,8-Dihydropteroylglutamate|dihydrofolate|7-8-Dihydrofolate|7,8-dihydrofolate + NAD+|NAD|Nicotinamide adenine dinucleotide|DPN|Diphosphopyridine nucleotide|Nadide|Nicotinamideadeninedinucleotide|nad  (unknown or cytosol or extracellular)
   Genes: dfrA [BSU21810]

380. NAD-dependent malic enzyme (EC 1.1.1.38);Malolactic enzyme (EC 1.-.-.-)(BSU23550)
   (S)-Malate|L-Malate|L-Apple acid|L-Malic acid|L-2-Hydroxybutanedioic acid|(S)-malate|MALA|Malate|Malic acid|2-Hydroxybutanedioic acid|malate + NAD+|NAD|Nicotinamide adenine dinucleotide|DPN|Diphosphopyridine nucleotide|Nadide|Nicotinamideadeninedinucleotide|nad => CO2|Carbon dioxide|co2 + NADH|DPNH|Nicotinamide adenine dinucleotide - reduced|Nicotinamideadeninedinucleotide-reduced|nadh + Pyruvate|Pyruvic acid|2-Oxopropanoate|2-Oxopropanoic acid|Pyroracemic acid|pyruvate  (unknown or cytosol or extracellular)
   Genes: mleA [BSU23550] or maeC [BSU29880] or maeA [BSU37050]

381. Altronate oxidoreductase (EC 1.1.1.58)
   D-Altronate|D-altronate|D-altronatete + NAD+|NAD|Nicotinamide adenine dinucleotide|DPN|Diphosphopyridine nucleotide|Nadide|Nicotinamideadeninedinucleotide|nad <=> H+|h+ + NADH|DPNH|Nicotinamide adenine dinucleotide - reduced|Nicotinamideadeninedinucleotide-reduced|nadh + D-Tagaturonate|D-tagaturonate|D-Tagaturonic acid  (unknown or cytosol or extracellular)
   Genes: uxaB [BSU12380]

382. NADPh2:quinoneoxidoreductase
   H+|h+ + NADPH|TPNH|Nicotinamide adenine dinucleotide phosphate - reduced|Nicotinamideadeninedinucleotidephosphate-reduced|nadph + 2 Quinone => NADP+|NADP|Nicotinamide adenine dinucleotide phosphate|beta-Nicotinamide adenine dinucleotide phosphate|TPN|Triphosphopyridine nucleotide|Nicotinamide adenine dinucleotide phosphate -|Nicotinamideadeninedinucleotidephosphate|nadp + 2 Semiquinone  (unknown or cytosol or extracellular)
   Genes: yfmJ [BSU07450]

383. 2-dehydropantoate 2-reductase (EC 1.1.1.169)
   NADP+|NADP|Nicotinamide adenine dinucleotide phosphate|beta-Nicotinamide adenine dinucleotide phosphate|TPN|Triphosphopyridine nucleotide|Nicotinamide adenine dinucleotide phosphate -|Nicotinamideadeninedinucleotidephosphate|nadp + (R)-Pantoate|Pantoate|Pantoic acid|R-Pantoate|(R)-pantoate <=> 2-Dehydropantoate|2-dehydropantoate + H+|h+ + NADPH|TPNH|Nicotinamide adenine dinucleotide phosphate - reduced|Nicotinamideadeninedinucleotidephosphate-reduced|nadph  (unknown or cytosol or extracellular)
   Genes: panE [BSU15110] or panE [BSU14440]

384. Shikimate 5-dehydrogenase I alpha (EC 1.1.1.25)
   3-Dehydroshikimate|3-dehydroshikimate|3-dehydro-shikimate + H+|h+ + NADPH|TPNH|Nicotinamide adenine dinucleotide phosphate - reduced|Nicotinamideadeninedinucleotidephosphate-reduced|nadph => NADP+|NADP|Nicotinamide adenine dinucleotide phosphate|beta-Nicotinamide adenine dinucleotide phosphate|TPN|Triphosphopyridine nucleotide|Nicotinamide adenine dinucleotide phosphate -|Nicotinamideadeninedinucleotidephosphate|nadp + Shikimate|Shikimic acid|3,4,5-Trihydroxy-1-cyclohexenecarboxylic acid|shikimate  (unknown or cytosol or extracellular)
   Genes: aroE [BSU25660]

385. dTDP-4-dehydrorhamnose reductase
   dTDP-6-deoxy-L-mannose|dTDP-L-rhamnose + NADP+|NADP|Nicotinamide adenine dinucleotide phosphate|beta-Nicotinamide adenine dinucleotide phosphate|TPN|Triphosphopyridine nucleotide|Nicotinamide adenine dinucleotide phosphate -|Nicotinamideadeninedinucleotidephosphate|nadp <=> dTDP-4-dehydro-6-deoxy-L-mannose|dTDP-4-oxo-6-deoxy-L-mannose|dTDP-4-oxo-L-rhamnose + H+|h+ + NADPH|TPNH|Nicotinamide adenine dinucleotide phosphate - reduced|Nicotinamideadeninedinucleotidephosphate-reduced|nadph  (unknown or cytosol or extracellular)
   Genes: spsK [BSU37820]

386. Trimetaphosphate hydrolase
   H2O|Water|HO-|OH-|h2o + Trimetaphosphate <=> H+|h+ + Triphosphate|Inorganic triphosphate|Tripolyphosphate  (unknown or cytosol or extracellular)

387. Aliphatic amidase amiE (EC 3.5.1.4)
   2-Phenylacetamide + H2O|Water|HO-|OH-|h2o + H+|h+ <=> NH3|Ammonia|Ammonium|NH4+|NH4plus|nh4+ + Phenyl acetate|Acetylphenol|Acetic acid,phenyl ester|Phenylacetic acid|Benzylformic acid|Phenylacetate|Benzeneacetiic acid|Benzylformate|Phenylaceticacid|phenylacetate|PACT  (unknown or cytosol or extracellular)
   Genes: mtnU [BSU13570]

388. R01230
   ATP|Adenosine 5'-triphosphate|atp + NH3|Ammonia|Ammonium|NH4+|NH4plus|nh4+ + Xanthosine 5'-phosphate|Xanthylic acid|XMP|(9-D-Ribosylxanthine)-5'-phosphate|Xanthosine5-phosphate|xanthosine-5-phosphate => AMP|Adenosine 5'-monophosphate|Adenylic acid|Adenylate|5'-AMP|5'-Adenylic acid|5'-Adenosine monophosphate|Adenosine 5'-phosphate|amp + GMP|Guanosine 5'-phosphate|Guanosine monophosphate|Guanosine 5'-monophosphate|Guanylic acid|gmp + H+|h+ + Pyrophosphate|Pyrophosphoric acid|Diphosphate|PPi|diphosphate|pyrophosphate  (unknown or cytosol or extracellular)

389. Betaine aldehyde dehydrogenase (EC 1.2.1.8)
   Betaine aldehyde|betaine aldehyde + H2O|Water|HO-|OH-|h2o + NAD+|NAD|Nicotinamide adenine dinucleotide|DPN|Diphosphopyridine nucleotide|Nadide|Nicotinamideadeninedinucleotide|nad <=> Betaine|Trimethylaminoacetate|Glycine betaine|N,N,N-Trimethylglycine|Trimethylammonioacetate|betaine|BET + 2 H+|h+ + NADH|DPNH|Nicotinamide adenine dinucleotide - reduced|Nicotinamideadeninedinucleotide-reduced|nadh  (unknown or cytosol or extracellular)
   Genes: gbsA [BSU31060]

390. Indole-3-acetaldehyde:NAD+oxidoreductase
   H2O|Water|HO-|OH-|h2o + Indole-3-acetaldehyde + NAD+|NAD|Nicotinamide adenine dinucleotide|DPN|Diphosphopyridine nucleotide|Nadide|Nicotinamideadeninedinucleotide|nad <=> H+|h+ + Indole-3-acetate|Indole-3-acetic acid|(Indol-3-yl)acetate|Indoleacetate|Indoleacetic acid + NADH|DPNH|Nicotinamide adenine dinucleotide - reduced|Nicotinamideadeninedinucleotide-reduced|nadh  (unknown or cytosol or extracellular)
   Genes: aldX [BSU39860]

391. 4-hydroxyphenylacetate 3-monooxygenase (EC 1.14.13.3)
   4-Hydroxyphenylacetate|4-Hydroxyphenylacetic acid|4-Hydroxyphenyl acetate|4-hydroxyphenylacetate + H+|h+ + NADH|DPNH|Nicotinamide adenine dinucleotide - reduced|Nicotinamideadeninedinucleotide-reduced|nadh + Oxygen|O2|o2|dioxygen => 3,4-Dihydroxyphenylacetate|3,4-Dihydroxyphenylacetic acid|3,4-Dihydroxyphenyl acetate|3,4-Dihydroxyphenyl acetic acid|Homoprotocatechuate + H2O|Water|HO-|OH-|h2o + NAD+|NAD|Nicotinamide adenine dinucleotide|DPN|Diphosphopyridine nucleotide|Nadide|Nicotinamideadeninedinucleotide|nad  (unknown or cytosol or extracellular)
   Genes: yoaI [BSU18620]

392. amino acid ABC transporter, ATP-binding protein;amino acid ABC transporter, permease protein(BSU39490);Cysteine ABC transporter, substrate-binding protein(BSU39500)
   ATP|Adenosine 5'-triphosphate|atp + L-Cysteine|L-2-Amino-3-mercaptopropionic acid|L-cysteine|l-cysteine, extracellular + H2O|Water|HO-|OH-|h2o => ADP|Adenosine 5'-diphosphate|adp + L-Cysteine|L-2-Amino-3-mercaptopropionic acid|L-cysteine|l-cysteine + H+|h+ + Orthophosphate|Phosphate|Phosphoric acid|Orthophosphoric acid|phosphate|pi  (unknown or cytosol or extracellular)
   Genes: yxeO [BSU39480] and yxeN [BSU39490] and yxeM [BSU39500]

393. L-Cysteine:oxygenoxidoreductase
   L-Cysteine|L-2-Amino-3-mercaptopropionic acid|L-cysteine|l-cysteine + Oxygen|O2|o2|dioxygen => 3-Sulfino-L-alanine  (unknown or cytosol or extracellular)
   Genes: cdoA [BSU31140]

394. 3-sulfino-L-alanine:2-oxoglutarateaminotransferase
   3-Sulfino-L-alanine + 2-Oxoglutarate|Oxoglutaric acid|2-Ketoglutaric acid|alpha-Ketoglutaric acid|2-oxoglutarate <=> L-Glutamate|L-Glutamic acid|L-Glutaminic acid|L-glutamate|GLU|Glutamate|l-glutamate|Glutaminic acid|2-Aminoglutaric acid|glutamate|DL-Glutamate|DL-Glutaminic acid + 3-Sulfinylpyruvate  (unknown or cytosol or extracellular)
   Genes: yhdR [BSU09570] or aspB [BSU22370]

395. Branched-chain amino acid aminotransferase (EC 2.6.1.42)
   2-Oxoglutarate|Oxoglutaric acid|2-Ketoglutaric acid|alpha-Ketoglutaric acid|2-oxoglutarate + L-Valine|2-Amino-3-methylbutyric acid|L-valine|l-valine <=> 3-Methyl-2-oxobutanoic acid|3-Methyl-2-oxobutyric acid|3-Methyl-2-oxobutanoate|2-Oxo-3-methylbutanoate|2-Oxoisovalerate|2-Oxoisopentanoate|alpha-Ketovaline|2-Ketovaline|2-Keto-3-methylbutyric acid|3-methyl-2-oxobutanoate|3MOB|2-keto-isovalerate + L-Glutamate|L-Glutamic acid|L-Glutaminic acid|L-glutamate|GLU|Glutamate|l-glutamate|Glutaminic acid|2-Aminoglutaric acid|glutamate|DL-Glutamate|DL-Glutaminic acid  (unknown or cytosol or extracellular)
   Genes: ilvE [BSU02390] or ilvK [BSU38550]